MetaCyc:3,8-divinyl-chlorophyllide a biosynthesis I (aerobic, light-dependent) in an organism or community that the file does not name
Subsystem of Model Exported from COBRA Toolbox (emilpaulitz/PCM), a genome-scale metabolic model of an organism or community that the file does not name. It holds 4 reactions and 7 genes.

reaction | equation | compartment | EC | gene rule | PMID
UPPD_h: uroporphyrinogen III decarboxylase d0 | 4 H+, proton + Uroporphyrinogen_III -> 4 CO2, carbon dioxide + Coproporphyrinogen_III | chloroplast | 4.1.1.37 | TAV2_LOCUS10824 or lcl_OU466859.2_prot_CAH2053674.1_1921 or lcl_OU466860.2_prot_CAH2058613.1_639 | -
CPPGO_h: coproporphyrinogen III oxidase d0 | O2, oxygen + 2 H+, proton + Coproporphyrinogen_III -> 2 H2O, water + 2 CO2, carbon dioxide + Protoporphyrinogen_IX | chloroplast | 1.3.3.3 | lcl_OU466857.2_prot_CAH2039021.1_3867 | -
R03222: protoporphyrinogen-IX:oxygen oxidoreductase | 3 O2, oxygen + Protoporphyrinogen_IX -> 3 Hydrogen peroxide + Protoporphyrin | chloroplast | 1.3.3.4 | lcl_OU466862.2_prot_CAH2072782.1_2910 | -
MgPPOR_h2: magnesium-protoporphyrin IX monomethyl ester (oxidative) cyclase | NADPH + O2, oxygen + H+, proton + 13(1)-Hydroxy-magnesium-protoporphyrin IX 13-monomethyl ester -> 2 H2O, water + NADP+ + 13(1)-Oxo-magnesium-protoporphyrin IX 13-monomethyl ester | chloroplast | 1.14.13.81 | TAV2_LOCUS15450 or lcl_OU466861.1_prot_CAH2063914.1_494 | -